# RNA degradation - Streptococcus pyogenes MGAS10270 (serotype M2)
KEGG pathway sph03018
Organism: Streptococcus pyogenes MGAS10270 (serotype M2) (Prokaryotes > Bacteria > Bacilli > Streptococcus)
Projected from a reference pathway through KEGG orthologs, so not all of it need apply to this organism.
Class: Genetic Information Processing > Folding, sorting and degradation

Genes
eno (MGAS10270_Spy0615): Enolase [K01689; EC 4.2.1.11]
MGAS10270_Spy1728: Polyribonucleotide nucleotidyltransferase [K00962; EC 2.7.7.8]
MGAS10270_Spy0415: Exoribonuclease II [K12573; EC 3.1.13.1]
deaD (MGAS10270_Spy1224): ATP-dependent RNA helicase [K05592; EC 5.6.2.7]
MGAS10270_Spy1458: Hydrolase [K18682; EC 3.1.-.-]
MGAS10270_Spy1666: Zn-dependent hydrolase [K12574; EC 3.1.-.-]
MGAS10270_Spy0864: Zn-dependent hydrolase [K12574; EC 3.1.-.-]
pfk (MGAS10270_Spy1103): 6-phosphofructokinase [K00850; EC 2.7.1.11]
dnaK (MGAS10270_Spy1566): Chaperone protein dnaK [K04043]
groEL (MGAS10270_Spy1829): 60 kDa chaperonin GROEL [K04077; EC 5.6.1.7]
